One subsystem of Streptococcus_criceti_MAG_01_testmultiplegenomes (TheMEMOLab/SalmonMicrobialGenomeAtlas_SMGA), a genome-scale metabolic model of Streptococcus criceti: 3 reactions.

reaction | equation | compartment | EC | gene rule | PMID
Porphobilinogen Synthase | 2 5-Amino-4-oxopentanoate => 2 Water + proton + Porphobilinogen | cytosol | 4.2.1.24 | - | -
Hydroxymethylbilane Synthase | Water + 4 Porphobilinogen => Hydroxymethylbilane + 4 Ammonium | cytosol | 2.5.1.61, 4.3.1.8 | - | -
Uroporphyrinogen-Iii Synthase | Hydroxymethylbilane => Water + Uroporphyrinogen III | cytosol | 4.2.1.75 | - | -

Subsystem: Heme synthesis